Bifidobacterium longum NCC2705 SEED model (ModelSEED/ProjectNotebooks): Reactions with no subsystem (part 1 of 3)
Organism: Bifidobacterium longum NCC2705
391 reactions and 247 genes.

1. Lysophospholipase L2 (2-acylglycerophosphoethanolamine, n-C18:0), EC 3.1.1.5
   H2O + 2-Acyl-sn-glycero-3-phosphoethanolamine (n-C18:0) ⇌ H+ + Glycerophosphoethanolamine + ocdca_C18H35O2  (cytosol)
   Genes: peg.536

2. Lysophospholipase L2 (2-acylglycerophosphoethanolamine, n-C16:1), EC 3.1.1.5
   H2O + 2-Acyl-sn-glycero-3-phosphoethanolamine hexadec-9-enoyl ⇌ H+ + Glycerophosphoethanolamine + hexadecenoate  (cytosol)
   Genes: peg.536

3. Lysophospholipase L1 (2-acylglycerophosphoethanolamine, n-C16:0) (periplasm), EC 3.1.1.5
   H2O + 1-Acyl-sn-glycero-3-phosphoethanolamine hexadecanoyl ⇌ H+ + Palmitate + Glycerophosphoethanolamine  (cytosol)
   Genes: peg.536

4. Lysophospholipase L2 (2-acylglycerophosphoethanolamine, n-C16:0), EC 3.1.1.5
   H2O + 2-Acyl-sn-glycero-3-phosphoethanolamine (n-C16:0) ⇌ H+ + Palmitate + Glycerophosphoethanolamine  (cytosol)
   Genes: peg.536

5. Lysophospholipase L1 (2-acylglycerophosphotidate, n-C16:0) (periplasm), EC 3.1.1.5
   H2O + 1-hexadecanoyl-sn-glycerol 3-phosphate ⇌ H+ + Glycerol-3-phosphate + Palmitate  (cytosol)
   Genes: peg.536

6. Phosphatidylglycerol synthase (n-C16:1), EC 2.7.8.5
   Glycerol-3-phosphate + CDP-1,2-dihexadec-9-enoylglycerol ⇌ CMP + Phosphatidylglycerophosphate dihexadec-9-enoyl  (cytosol)
   Genes: (peg.1342) or (peg.698)

7. Lysophospholipase L1 (2-acylglycerophosphotidate, n-C16:1) (periplasm), EC 3.1.1.5
   H2O + 1-hexadec-9-enoyl-sn-glycerol 3-phosphate ⇌ H+ + Glycerol-3-phosphate + hexadecenoate  (cytosol)
   Genes: peg.536

8. Lysophospholipase L2 (2-acylglycerophosphotidate, n-C18:1), EC 3.1.1.5
   H2O + 2-octadec-11-enoyl-sn-glycerol 3-phosphate ⇌ H+ + Glycerol-3-phosphate + octadecenoate  (cytosol)
   Genes: peg.536

9. Lysophospholipase L2 (2-acylglycerophosphotidate, n-C14:1), EC 3.1.1.5
   H2O + 2-tetradec-7-enoyl-sn-glycerol 3-phosphate ⇌ H+ + Glycerol-3-phosphate + tetradecenoate  (cytosol)
   Genes: peg.536

10. Phosphatidylglycerol synthase (n-C18:0), EC 2.7.8.5
   Glycerol-3-phosphate + CDP-1,2-dioctadecanoylglycerol ⇌ CMP + Phosphatidylglycerophosphate dioctadecanoyl  (cytosol)
   Genes: (peg.1342) or (peg.698)

11. Lysophospholipase L1 (2-acylglycerophosphotidate, n-C18:0) (periplasm), EC 3.1.1.5
   H2O + 1-octadecanoyl-sn-glycerol 3-phosphate ⇌ H+ + Glycerol-3-phosphate + ocdca_C18H35O2  (cytosol)
   Genes: peg.536

12. Glycerophosphodiester phosphodiesterase (Glycerophosphoglycerol), EC 3.1.4.46
   H2O + Glycerophosphoglycerol ⇌ Glycerol-3-phosphate + Glycerol  (cytosol)
   Genes: peg.1184

13. Lysophospholipase L2 (2-acylglycerophosphotidate, n-C14:0), EC 3.1.1.5
   H2O + 2-tetradecanoyl-sn-glycerol 3-phosphate ⇌ H+ + Glycerol-3-phosphate + Myristic acid  (cytosol)
   Genes: peg.536

14. isoheptadecanoyl-CDPdiacylglycerol:sn-glycerol-3-phosphate 3-phosphatidyltransferase, EC 2.7.8.5
   Glycerol-3-phosphate + CDP-1,2-diisoheptadecanoylglycerol ⇌ CMP + Diisoheptadecanoylphosphatidylglycerophosphate  (cytosol)
   Genes: (peg.1342) or (peg.698)

15. anteisopentadecanoyl-CDPdiacylglycerol:sn-glycerol-3-phosphate 3-phosphatidyltransferase, EC 2.7.8.5
   Glycerol-3-phosphate + CDP-1,2-dianteisopentadecanoylglycerol ⇌ CMP + Dianteisopentadecanoylphosphatidylglycerophosphate  (cytosol)
   Genes: (peg.1342) or (peg.698)

16. Phosphatidylglycerol synthase (n-C18:1), EC 2.7.8.5
   Glycerol-3-phosphate + CDP-1,2-dioctadec-11-enoylglycerol ⇌ CMP + Phosphatidylglycerophosphate dioctadec-11-enoyl  (cytosol)
   Genes: (peg.1342) or (peg.698)

17. Phosphatidylglycerol synthase (n-C14:0), EC 2.7.8.5
   Glycerol-3-phosphate + CDP-1,2-ditetradecanoylglycerol ⇌ CMP + Phosphatidylglycerophosphate ditetradecanoyl  (cytosol)
   Genes: (peg.1342) or (peg.698)

18. Lysophospholipase L2 (2-acylglycerophosphotidate, n-C12:0), EC 3.1.1.5
   H2O + 2-dodecanoyl-sn-glycerol 3-phosphate ⇌ H+ + Glycerol-3-phosphate + ddca  (cytosol)
   Genes: peg.536

19. isohexadecanoyl-CDPdiacylglycerol:sn-glycerol-3-phosphate 3-phosphatidyltransferase, EC 2.7.8.5
   Glycerol-3-phosphate + CDP-1,2-diisohexadecanoylglycerol ⇌ CMP + Diisohexadecanoylphosphatidylglycerophosphate  (cytosol)
   Genes: (peg.1342) or (peg.698)

20. Phosphatidylglycerol synthase (n-C12:0), EC 2.7.8.5
   Glycerol-3-phosphate + CDP-1,2-didodecanoylglycerol ⇌ CMP + Phosphatidylglycerophosphate didodecanoyl  (cytosol)
   Genes: (peg.1342) or (peg.698)

21. isotetradecanoyl-CDPdiacylglycerol:sn-glycerol-3-phosphate 3-phosphatidyltransferase, EC 2.7.8.5
   Glycerol-3-phosphate + CDP-1,2-diisotetradecanoylglycerol ⇌ CMP + Diisotetradecanoylphosphatidylglycerophosphate  (cytosol)
   Genes: (peg.1342) or (peg.698)

22. Lysophospholipase L1 (2-acylglycerophosphotidate, n-C14:1) (periplasm), EC 3.1.1.5
   H2O + 1-tetradec-7-enoyl-sn-glycerol 3-phosphate ⇌ H+ + Glycerol-3-phosphate + tetradecenoate  (cytosol)
   Genes: peg.536

23. Lysophospholipase L1 (2-acylglycerophosphotidate, n-C14:0) (periplasm), EC 3.1.1.5
   H2O + 1-tetradecanoyl-sn-glycerol 3-phosphate ⇌ H+ + Glycerol-3-phosphate + Myristic acid  (cytosol)
   Genes: peg.536

24. Lysophospholipase L2 (2-acylglycerophosphotidate, n-C16:1), EC 3.1.1.5
   H2O + 2-hexadec-9-enoyl-sn-glycerol 3-phosphate ⇌ H+ + Glycerol-3-phosphate + hexadecenoate  (cytosol)
   Genes: peg.536

25. isopentadecanoyl-CDPdiacylglycerol:sn-glycerol-3-phosphate 3-phosphatidyltransferase, EC 2.7.8.5
   Glycerol-3-phosphate + CDP-1,2-diisopentadecanoylglycerol ⇌ CMP + Diisopentadecanoylphosphatidylglycerophosphate  (cytosol)
   Genes: (peg.1342) or (peg.698)

26. Lysophospholipase L1 (2-acylglycerophosphotidate, n-C12:0) (periplasm), EC 3.1.1.5
   H2O + 1-dodecanoyl-sn-glycerol 3-phosphate ⇌ H+ + Glycerol-3-phosphate + ddca  (cytosol)
   Genes: peg.536

27. anteisoheptadecanoyl-CDPdiacylglycerol:sn-glycerol-3-phosphate 3-phosphatidyltransferase, EC 2.7.8.5
   Glycerol-3-phosphate + CDP-1,2-dianteisoheptadecanoylglycerol ⇌ CMP + Dianteisoheptadecanoylphosphatidylglycerophosphate  (cytosol)
   Genes: (peg.1342) or (peg.698)

28. Lysophospholipase L1 (2-acylglycerophosphotidate, n-C18:1) (periplasm), EC 3.1.1.5
   H2O + 1-octadec-11-enoyl-sn-glycerol 3-phosphate ⇌ H+ + Glycerol-3-phosphate + octadecenoate  (cytosol)
   Genes: peg.536

29. Phosphatidylglycerol synthase (n-C14:1), EC 2.7.8.5
   Glycerol-3-phosphate + CDP-1,2-ditetradec-7-enoylglycerol ⇌ CMP + Phosphatidylglycerophosphate ditetradec-7-enoyl  (cytosol)
   Genes: (peg.1342) or (peg.698)

30. Lysophospholipase L2 (2-acylglycerophosphotidate, n-C18:0), EC 3.1.1.5
   H2O + 2-octadecanoyl-sn-glycerol 3-phosphate ⇌ H+ + Glycerol-3-phosphate + ocdca  (cytosol)
   Genes: peg.536

31. Phosphatidylglycerol synthase (n-C16:0), EC 2.7.8.5
   Glycerol-3-phosphate + CDP-1,2-dihexadecanoylglycerol ⇌ CMP + Phosphatidylglycerophosphate dihexadecanoyl  (cytosol)
   Genes: (peg.1342) or (peg.698)

32. Lysophospholipase L1 (2-acylglycerophosphotidate, n-C18:0) (periplasm), EC 3.1.1.5
   H2O + 1-octadecanoyl-sn-glycerol 3-phosphate ⇌ H+ + Glycerol-3-phosphate + ocdca  (cytosol)
   Genes: peg.536

33. Lysophospholipase L2 (2-acylglycerophosphotidate, n-C18:0), EC 3.1.1.5
   H2O + 2-octadecanoyl-sn-glycerol 3-phosphate ⇌ H+ + Glycerol-3-phosphate + ocdca_C18H35O2  (cytosol)
   Genes: peg.536

34. Lysophospholipase L2 (2-acylglycerophosphotidate, n-C16:0), EC 3.1.1.5
   H2O + 2-hexadecanoyl-sn-glycerol 3-phosphate ⇌ H+ + Glycerol-3-phosphate + Palmitate  (cytosol)
   Genes: peg.536

35. isoheptadecanoyl-glycerol-3-phosphate O-acyltransferase, EC 2.3.1.15
   Glycerol-3-phosphate + fa11coa → CoA + 1-isoheptadecanoyl-sn-glycerol 3-phosphate  (cytosol)
   Genes: INITIAL GAP FILLING

36. isoheptadecanoyl-1-acylglycerol-3-phosphate O-acyltransferase, EC 2.3.1.51
   fa11coa + 1-isoheptadecanoyl-sn-glycerol 3-phosphate → CoA + 1,2-diisoheptadecanoyl-sn-glycerol 3-phosphate  (cytosol)
   Genes: peg.1352

37. isoheptadecanoyl-phosphatidate cytidylyltransferase, EC 2.7.7.41
   CTP + 1,2-diisoheptadecanoyl-sn-glycerol 3-phosphate ⇌ PPi + CDP-1,2-diisoheptadecanoylglycerol  (cytosol)
   Genes: peg.1433

38. isoheptadecanoyl-Diacylglycerol kinase, EC 2.7.1.107
   ATP + 1,2-Diisoheptadecanoyl-sn-glycerol ⇌ ADP + 1,2-diisoheptadecanoyl-sn-glycerol 3-phosphate  (cytosol)
   Genes: GAP FILLING

39. anteisoheptadecanoyl-glycerol-3-phosphate O-acyltransferase, EC 2.3.1.15
   Glycerol-3-phosphate + fa12coa → CoA + 1-anteisoheptadecanoyl-sn-glycerol 3-phosphate  (cytosol)
   Genes: INITIAL GAP FILLING

40. anteisoheptadecanoyl-1-acylglycerol-3-phosphate O-acyltransferase, EC 2.3.1.51
   fa12coa + 1-anteisoheptadecanoyl-sn-glycerol 3-phosphate → CoA + 1,2-dianteisoheptadecanoyl-sn-glycerol 3-phosphate  (cytosol)
   Genes: peg.1352

41. anteisoheptadecanoyl-phosphatidate cytidylyltransferase, EC 2.7.7.41
   CTP + 1,2-dianteisoheptadecanoyl-sn-glycerol 3-phosphate ⇌ PPi + CDP-1,2-dianteisoheptadecanoylglycerol  (cytosol)
   Genes: peg.1433

42. anteisoheptadecanoyl-Diacylglycerol kinase, EC 2.7.1.107
   ATP + 1,2-Dianteisoheptadecanoyl-sn-glycerol ⇌ ADP + 1,2-dianteisoheptadecanoyl-sn-glycerol 3-phosphate  (cytosol)
   Genes: GAP FILLING

43. Lysophospholipase L1 (2-acylglycerophosphoglycerol, n-C16:0) (periplasm), EC 3.1.1.5
   H2O + 1-Acyl-sn-glycero-3-phosphoglycerol hexadecanoyl ⇌ H+ + Palmitate + Glycerophosphoglycerol  (cytosol)
   Genes: peg.536

44. Lysophospholipase L2 (2-acylglycerophosphoglycerol, n-C16:0), EC 3.1.1.5
   H2O + 2-Acyl-sn-glycero-3-phosphoglycerol hexadecanoyl ⇌ H+ + Palmitate + Glycerophosphoglycerol  (cytosol)
   Genes: peg.536

45. Lysophospholipase L2 (2-acylglycerophosphoglycerol, n-C18:1), EC 3.1.1.5
   H2O + 2-Acyl-sn-glycero-3-phosphoglycerol octadec-11-enoyl ⇌ H+ + Glycerophosphoglycerol + octadecenoate  (cytosol)
   Genes: peg.536

46. Lysophospholipase L1 (2-acylglycerophosphoglycerol, n-C14:0) (periplasm), EC 3.1.1.5
   H2O + 1-Acyl-sn-glycero-3-phosphoglycerol tetradecanoyl ⇌ H+ + Glycerophosphoglycerol + Myristic acid  (cytosol)
   Genes: peg.536

47. Lysophospholipase L2 (2-acylglycerophosphoglycerol, n-C18:0), EC 3.1.1.5
   H2O + 2-Acyl-sn-glycero-3-phosphoglycerol octadecanoyl ⇌ H+ + Glycerophosphoglycerol + ocdca_C18H35O2  (cytosol)
   Genes: peg.536

48. Lysophospholipase L1 (2-acylglycerophosphoglycerol, n-C18:0) (periplasm), EC 3.1.1.5
   H2O + 1-Acyl-sn-glycero-3-phosphoglycerol octadecanoyl ⇌ H+ + Glycerophosphoglycerol + ocdca_C18H35O2  (cytosol)
   Genes: peg.536

49. Lysophospholipase L1 (2-acylglycerophosphoglycerol, n-C12:0) (periplasm), EC 3.1.1.5
   H2O + 1-Acyl-sn-glycero-3-phosphoglycerol dodecanoyl ⇌ H+ + ddca + Glycerophosphoglycerol  (cytosol)
   Genes: peg.536

50. Lysophospholipase L2 (2-acylglycerophosphoethanolamine, n-C12:0), EC 3.1.1.5
   H2O + 2-Acyl-sn-glycero-3-phosphoethanolamine dodecanoyl ⇌ H+ + Glycerophosphoethanolamine + ddca  (cytosol)
   Genes: peg.536

51. Lysophospholipase L1 (2-acylglycerophosphoethanolamine, n-C16:1) (periplasm), EC 3.1.1.5
   H2O + 1-Acyl-sn-glycero-3-phosphoethanolamine hexadec-9-enoyl ⇌ H+ + Glycerophosphoethanolamine + hexadecenoate  (cytosol)
   Genes: peg.536

52. Lysophospholipase L1 (2-acylglycerophosphoethanolamine, n-C18:1) (periplasm), EC 3.1.1.5
   H2O + L-2-Lysophosphatidylethanolamine ⇌ H+ + Glycerophosphoethanolamine + octadecenoate  (cytosol)
   Genes: peg.536

53. Lysophospholipase L2 (2-acylglycerophosphoethanolamine, n-C18:1), EC 3.1.1.5
   H2O + 2-Acyl-sn-glycero-3-phosphoethanolamine octadec-11-enoyl ⇌ H+ + Glycerophosphoethanolamine + octadecenoate  (cytosol)
   Genes: peg.536

54. Lysophospholipase L1 (2-acylglycerophosphoethanolamine, n-C14:0) (periplasm), EC 3.1.1.5
   H2O + 1-Acyl-sn-glycero-3-phosphoethanolamine tetradecanoyl ⇌ H+ + Glycerophosphoethanolamine + Myristic acid  (cytosol)
   Genes: peg.536

55. Lysophospholipase L2 (2-acylglycerophosphoethanolamine, n-C14:0), EC 3.1.1.5
   H2O + 2-Acyl-sn-glycero-3-phosphoethanolamine tetradecanoyl ⇌ H+ + Glycerophosphoethanolamine + Myristic acid  (cytosol)
   Genes: peg.536

56. Lysophospholipase L2 (2-acylglycerophosphoethanolamine, n-C18:0), EC 3.1.1.5
   H2O + 2-Acyl-sn-glycero-3-phosphoethanolamine (n-C18:0) ⇌ H+ + Glycerophosphoethanolamine + ocdca  (cytosol)
   Genes: peg.536

57. Lysophospholipase L1 (2-acylglycerophosphoethanolamine, n-C14:1) (periplasm), EC 3.1.1.5
   H2O + 1-Acyl-sn-glycero-3-phosphoethanolamine tetradec-7-enoyl ⇌ H+ + Glycerophosphoethanolamine + tetradecenoate  (cytosol)
   Genes: peg.536

58. Lysophospholipase L1 (2-acylglycerophosphoethanolamine, n-C12:0) (periplasm), EC 3.1.1.5
   H2O + 1-Acyl-sn-glycero-3-phosphoethanolamine dodecanoyl ⇌ H+ + Glycerophosphoethanolamine + ddca  (cytosol)
   Genes: peg.536

59. Lysophospholipase L2 (2-acylglycerophosphoethanolamine, n-C14:1), EC 3.1.1.5
   H2O + 2-Acyl-sn-glycero-3-phosphoethanolamine tetradec-7-enoyl ⇌ H+ + Glycerophosphoethanolamine + tetradecenoate  (cytosol)
   Genes: peg.536

60. Lysophospholipase L2 (2-acylglycerophosphoglycerol, n-C14:1), EC 3.1.1.5
   H2O + 2-Acyl-sn-glycero-3-phosphoglycerol tetradec-7-enoyl ⇌ H+ + Glycerophosphoglycerol + tetradecenoate  (cytosol)
   Genes: peg.536

61. Lysophospholipase L1 (2-acylglycerophosphoglycerol, n-C18:0) (periplasm), EC 3.1.1.5
   H2O + 1-Acyl-sn-glycero-3-phosphoglycerol octadecanoyl ⇌ H+ + ocdca + Glycerophosphoglycerol  (cytosol)
   Genes: peg.536

62. fatty-acid--CoA ligase (octadecanoate), EC 6.2.1.3
   ATP + CoA + H+ + ocdca → PPi + AMP + strcoa  (cytosol)
   Genes: (peg.1427) or (peg.1662) or (peg.240) or (peg.802)

63. stearoyl-1-acylglycerol-3-phosphate O-acyltransferase, EC 2.3.1.51
   strcoa + 1-octadecanoyl-sn-glycerol 3-phosphate → CoA + 1,2-dioctadecanoyl-sn-glycerol 3-phosphate  (cytosol)
   Genes: peg.1352

64. CDP-diacylglycerol synthetase (n-C18:0), EC 2.7.7.41
   CTP + 1,2-dioctadecanoyl-sn-glycerol 3-phosphate ⇌ PPi + CDP-1,2-dioctadecanoylglycerol  (cytosol)
   Genes: peg.1433

65. diacylglycerol kinase (n-C18:0), EC 2.7.1.107
   ATP + 1,2-Diacyl-sn-glycerol dioctadecanoyl ⇌ ADP + 1,2-dioctadecanoyl-sn-glycerol 3-phosphate  (cytosol)
   Genes: GAP FILLING

66. Lysophospholipase L2 (2-acylglycerophosphoglycerol, n-C18:0), EC 3.1.1.5
   H2O + 2-Acyl-sn-glycero-3-phosphoglycerol octadecanoyl ⇌ H+ + ocdca + Glycerophosphoglycerol  (cytosol)
   Genes: peg.536

67. Octadecanoate transport via proton symport
   H+ [extracellular] + ocdca [extracellular] ⇌ H+ [cytosol] + ocdca [cytosol]
   Genes: GAP FILLING

68. Lysophospholipase L1 (2-acylglycerophosphoglycerol, n-C16:1) (periplasm), EC 3.1.1.5
   H2O + 1-Acyl-sn-glycero-3-phosphoglycerol hexadec-9-enoyl ⇌ H+ + Glycerophosphoglycerol + hexadecenoate  (cytosol)
   Genes: peg.536

69. Lysophospholipase L1 (2-acylglycerophosphoglycerol, n-C18:1) (periplasm), EC 3.1.1.5
   H2O + 1-Acyl-sn-glycero-3-phosphoglycerol octadec-11-enoyl ⇌ H+ + Glycerophosphoglycerol + octadecenoate  (cytosol)
   Genes: peg.536

70. Lysophospholipase L2 (2-acylglycerophosphoglycerol, n-C14:0), EC 3.1.1.5
   H2O + 2-Acyl-sn-glycero-3-phosphoglycerol tetradecanoyl ⇌ H+ + Glycerophosphoglycerol + Myristic acid  (cytosol)
   Genes: peg.536

71. Lysophospholipase L2 (2-acylglycerophosphoglycerol, n-C12:0), EC 3.1.1.5
   H2O + 2-Acyl-sn-glycero-3-phosphoglycerol dodecanoyl ⇌ H+ + ddca + Glycerophosphoglycerol  (cytosol)
   Genes: peg.536

72. Lysophospholipase L2 (2-acylglycerophosphoglycerol, n-C16:1), EC 3.1.1.5
   H2O + 2-Acyl-sn-glycero-3-phosphoglycerol hexadec-9-enoyl ⇌ H+ + Glycerophosphoglycerol + hexadecenoate  (cytosol)
   Genes: peg.536

73. Lysophospholipase L1 (2-acylglycerophosphoglycerol, n-C14:1) (periplasm), EC 3.1.1.5
   H2O + 1-Acyl-sn-glycero-3-phosphoglycerol tetradec-7-enoyl ⇌ H+ + Glycerophosphoglycerol + tetradecenoate  (cytosol)
   Genes: peg.536

74. fatty-acid--CoA ligase (hexadecenoate), peroxisomal, EC 6.2.1.3
   ATP + CoA + H+ + hexadecenoate → PPi + AMP + Hexadecenoyl-CoA  (cytosol)
   Genes: (peg.1427) or (peg.1662) or (peg.240) or (peg.802)

75. fatty-acid--CoA ligase (tetradecanoate), EC 6.2.1.3
   ATP + CoA + H+ + Myristic acid → PPi + AMP + Myristoyl-CoA  (cytosol)
   Genes: (peg.1427) or (peg.1662) or (peg.240) or (peg.802)

76. myristoyl-1-acylglycerol-3-phosphate O-acyltransferase, EC 2.3.1.51
   Myristoyl-CoA + 1-tetradecanoyl-sn-glycerol 3-phosphate → CoA + 1,2-ditetradecanoyl-sn-glycerol 3-phosphate  (cytosol)
   Genes: peg.1352

77. CDP-diacylglycerol synthetase (n-C14:0), EC 2.7.7.41
   CTP + 1,2-ditetradecanoyl-sn-glycerol 3-phosphate ⇌ PPi + CDP-1,2-ditetradecanoylglycerol  (cytosol)
   Genes: peg.1433

78. fatty-acid--CoA ligase (octadecenoate), EC 6.2.1.3
   ATP + CoA + H+ + octadecenoate → PPi + AMP + Octadecenoyl-CoA  (cytosol)
   Genes: (peg.1427) or (peg.1662) or (peg.240) or (peg.802)

79. glycerol transport in/out via diffusion reversible
   Glycerol [cytosol] ⇌ Glycerol [extracellular]
   Genes: peg.380

80. L-methionine S-oxide transport via ABC system
   H2O [cytosol] + ATP [cytosol] + L-Methionine S-oxide [extracellular] → ADP [cytosol] + Phosphate [cytosol] + H+ [cytosol] + L-Methionine S-oxide [cytosol]
   Genes: peg.898 and peg.899 and peg.900

81. L-methionine:oxidized-thioredoxin S-oxidoreductase, EC 1.8.4.13
   H2O + L-Methionine + trdox ⇌ L-Methionine S-oxide + trdrd  (cytosol)
   Genes: peg.523

82. Ribonucleotide reductase: GDP, EC 1.17.4.1
   GDP + trdrd → H2O + dGDP + trdox  (cytosol)
   Genes: peg.621 and peg.622 and peg.623

83. Ribonucleotide reductase: GTP, EC 1.17.4.2
   GTP + trdrd → H2O + dGTP + trdox  (cytosol)
   Genes: peg.1666

84. DNA synthesis
   0.884 dATP + 0.6692 dGTP + 0.6684 dCTP + 0.8807 TTP ⇌ 3.1023 PPi + DNA  (cytosol)
   Genes: (peg.1083 and peg.125 and peg.1303 and peg.1304 and peg.1357 and peg.1362 and peg.1380 and peg.1644 and peg.1705 and peg.445 and peg.447 and peg.462 and peg.52 and peg.587 and peg.588 and peg.591 and peg.593 and peg.834) or (peg.1083 and peg.125 and peg.1303 and peg.1304 and peg.1357 and peg.1362 and peg.1380 and peg.1705 and peg.385 and peg.445 and peg.447 and peg.462 and peg.52 and peg.587 and peg.588 and peg.591 and peg.593 and peg.834)

85. Biomass
   40 H2O + 40 ATP + 4.31593e-06 NAD + 3.85579e-06 NADP + 3.73972e-06 CoA + 1.62338e-05 PPi + 3.64897e-06 FAD + 1.16144e-05 Pyridoxal phosphate + 7.16076e-06 S-Adenosyl-L-methionine + 8.25764e-06 AMP + 5.19481e-05 Mn2+ + 6.47878e-06 GDP + 4.3956e-05 Zn2+ + 5.49451e-06 GTP + 8.87311e-06 CMP + 2.97619e-05 Sulfate + 5.95238e-06 CTP + 6.75447e-06 TPP + 4.53515e-05 Cu2+ + 7.14286e-05 Ca2+ + 6.44953e-06 Tetrahydrofolate + 7.12504e-06 CDP + 8.16327e-05 Cl- + 7.89266e-06 GMP + 4.84262e-05 Co2+ + 6.06612e-06 10-Formyltetrahydrofolate + 7.32601e-05 K+ + 7.59878e-06 Riboflavin + 0.000119048 Mg + 6.25195e-06 5-Methyltetrahydrofolate + 1.42401e-05 Bactoprenyl diphosphate + 5.10204e-05 Fe2+ + 5.10204e-05 fe3 + 9.86497e-07 tcam + 0.025 DNA + 0.05 mRNA + 0.5 Protein + 8.0032e-06 ACP + 6.6387e-06 Peptidoglycan polymer (n subunits) + 1.57353e-06 glycerol teichoic acid (n=45), linked, unsubstituted + 1.13852e-06 glycerol teichoic acid (n=45), linked, D-ala substituted + 8.40653e-07 glycerol teichoic acid (n=45), linked, glucose substituted + 2.84803e-06 Stearoyllipoteichoic acid (n=24), linked, unsubstituted + 2.8654e-06 Isoheptadecanoyllipoteichoic acid (n=24), linked, unsubstituted + 2.8654e-06 Anteisoheptadecanoyllipoteichoic acid (n=24), linked, unsubstituted + 1.54653e-06 Stearoyllipoteichoic acid (n=24), linked, glucose substituted + 1.55164e-06 Isoheptadecanoyllipoteichoic acid (n=24), linked, glucose substituted + 1.55164e-06 Anteisoheptadecanoyllipoteichoic acid (n=24), linked, glucose substituted + 1.38621e-06 Stearoyllipoteichoic acid (n=24), linked, N-acetyl-D-glucosamine + 1.39031e-06 Isoheptadecanoyllipoteichoic acid (n=24), linked, N-acetyl-D-glucosamine + 1.39031e-06 Anteisoheptadecanoyllipoteichoic acid (n=24), linked, N-acetyl-D-glucosamine + 2.08063e-06 Stearoyllipoteichoic acid (n=24), linked, D-alanine substituted + 2.08988e-06 Isoheptadecanoyllipoteichoic acid (n=24), linked, D-alanine substituted + 2.08988e-06 Anteisoheptadecanoyllipoteichoic acid (n=24), linked, D-alanine substituted → 40 ADP + 40 Phosphate + 40 H+ + Biomass + 8.0032e-06 apo-ACP + 1.01914e-05 Peptidoglycan polymer (n-1 subunits)  (cytosol)
   Genes: BOF

86. [Acyl-carrier-protein] 4'-pantetheine-phosphohydrolase, EC 3.1.4.14
   H2O + ACP ⇌ Phosphopantetheine + apo-ACP  (cytosol)
   Genes: GAP FILLING

87. Teichoic acid (glucose substituted) export, EC 3.6.3.40
   Prenol-45n teichoic acid-glucose substituted + Peptidoglycan polymer (n-1 subunits) ⇌ Undecaprenylphosphate + glycerol teichoic acid (n=45), linked, glucose substituted  (cytosol)
   Genes: peg.193

88. Teichoic acid (unsubstituted) export, EC 3.6.3.40
   Prenol-45n teichoic acid + Peptidoglycan polymer (n-1 subunits) ⇌ Undecaprenylphosphate + glycerol teichoic acid (n=45), linked, unsubstituted  (cytosol)
   Genes: peg.193

89. UDPMurAc(oyl-L-Ala-D-gamma-Glu-L-Lys-D-Ala-D-Ala):undecaprenyl-, EC 2.7.8.13
   Undecaprenylphosphate + UDPMurAc(oyl-L-Ala-D-gamma-Glu-L-Lys-D-Ala-D-Ala) ⇌ UMP + MurAc(oyl-L-Ala-D-gamma-Glu-L-Lys-D-Ala-D-Ala)-diphospho- undecaprenol  (cytosol)
   Genes: peg.1251

90. ATP:nucleoside-phosphate phosphotransferase, EC 2.7.4.4
   ATP + UMP ⇌ ADP + UDP  (cytosol)
   Genes: peg.1431

91. UDP-N-acetylglucosamine:undecaprenylphosphate N-acetylglucosamine -1-phosphate transferase, EC 2.7.8.33
   UDP-N-acetylglucosamine + Undecaprenylphosphate ⇌ UMP + Undecaprenyl diphospho N-acetyl-glucosamine  (cytosol)
   Genes: peg.1636

92. UDPMurAc(oyl-L-Ala-D-gamma-Glu-L-Lys-D-Ala-D-Ala):undecaprenyl-, EC 2.7.8.13
   Undecaprenylphosphate + UDP-N-acetylmuramoyl-L-alanyl-D-glutamyl-6-carboxy-L-lysyl-D-alanyl- D-alanine ⇌ UMP + Undecaprenyl-diphospho-N-acetylmuramoyl-L-alanyl-D-glutamyl-meso-2-6-diaminopimeloyl-D-alanyl-D-alanine  (cytosol)
   Genes: peg.1251

93. TECA4S
   H2O + 30 UDP-glucose + 30 UDP-N-acetyl-D-galactosamine ⇌ 30 UDP + 30 UMP + tcam  (cytosol)
   Genes: INITIAL GAP FILLING

94. UDP-N-acetylglucosamine-N-acetylmuramyl-(pentapeptide)pyrophosphoryl-undecaprenol N-acetylglucosamine transferase, EC 2.4.1.227
   UDP-N-acetylglucosamine + Undecaprenyl-diphospho-N-acetylmuramoyl-L-alanyl-D-glutamyl-meso-2-6-diaminopimeloyl-D-alanyl-D-alanine ⇌ UDP + Undecaprenyl-diphospho-N-acetylmuramoyl--N-acetylglucosamine-L-ala-D-glu-meso-2-6-diaminopimeloyl-D-ala-D-ala  (cytosol)
   Genes: peg.1254

95. Peptidoglycan subunit synthesis
   Undecaprenyl-diphospho-N-acetylmuramoyl--N-acetylglucosamine-L-ala-D-glu-meso-2-6-diaminopimeloyl-D-ala-D-ala + Peptidoglycan polymer (n-1 subunits) ⇌ Bactoprenyl diphosphate + Peptidoglycan polymer (n subunits)  (cytosol)
   Genes: peg.449

96. Undecaprenyl-diphospho-N-acetylmuramoyl-(N-acetylglucosamine)-, EC 6.3.1.2
   ATP + NH3 + Undecaprenyl-diphospho-N-acetylmuramoyl--N-acetylglucosamine-L-ala-D-glu-meso-2-6-diaminopimeloyl-D-ala-D-ala → ADP + Phosphate + H+ + Undecaprenyl-diphospho-N-acetylmuramoyl-(N-acetylglucosamine)-L-alanyl-D-glutaminyl-meso-2,6-diaminopimeloyl-D-alanyl-D-alanine  (cytosol)
   Genes: (peg.1015) or (peg.1233)

97. UDP-N-acetyl-D-mannosamine:N-acetyl-beta-D-, EC 2.4.1.187
   UDP-N-acetyl-D-mannosamine + Undecaprenyl diphospho N-acetyl-glucosamine ⇌ UDP + N-Acetyl-beta-D-mannosaminyl-1,4-N-acetyl-D- glucosaminyldiphosphoundecaprenol  (cytosol)
   Genes: INITIAL GAP FILLING

98. CDP-glycerol:poly(glycerophosphate) glycerophosphotransferase, EC 2.7.8.12
   45 CDPglycerol + N-Acetyl-beta-D-mannosaminyl-1,4-N-acetyl-D- glucosaminyldiphosphoundecaprenol ⇌ 45 CMP + Prenol-45n teichoic acid  (cytosol)
   Genes: INITIAL GAP FILLING

99. D-alanine-poly(phosphoribitol) ligase, EC 6.1.1.13
   45 ATP + 45 D-Alanine + Prenol-45n teichoic acid → 45 PPi + 45 AMP + Prenol-45n teichoic acid-alanine substituted  (cytosol)
   Genes: INITIAL GAP FILLING

100. Teichoic acid (D-alanine substituted) export, EC 3.6.3.40
   Prenol-45n teichoic acid-alanine substituted + Peptidoglycan polymer (n-1 subunits) ⇌ Undecaprenylphosphate + glycerol teichoic acid (n=45), linked, D-ala substituted  (cytosol)
   Genes: peg.193

101. Poly(glycerol-phosphate) alpha-glucosyltransferase, EC 2.4.1.52
   45 UDP-glucose + Prenol-45n teichoic acid ⇌ 45 UDP + Prenol-45n teichoic acid-glucose substituted  (cytosol)
   Genes: INITIAL GAP FILLING

102. UDP-N-acetylglucosamine-N-acetylmuramyl-(pentapeptide)pyrophosphoryl-undecaprenol N-acetylglucosamine transferase, EC 2.4.1.227
   UDP-N-acetylglucosamine + MurAc(oyl-L-Ala-D-gamma-Glu-L-Lys-D-Ala-D-Ala)-diphospho- undecaprenol ⇌ UDP + Undecaprenyl-diphospho-N-acetylmuramoyl-(N-acetylglucosamine)-L-alanyl-gamma-D-glutamyl-L-lysyl-D-alanyl-D-alanine  (cytosol)
   Genes: peg.1254

103. Undecaprenyl-diphospho-N-acetylmuramoyl-(N-acetylglucosamine)-, EC 6.3.1.2
   ATP + NH3 + Undecaprenyl-diphospho-N-acetylmuramoyl-(N-acetylglucosamine)-L-alanyl-gamma-D-glutamyl-L-lysyl-D-alanyl-D-alanine → ADP + Phosphate + H+ + Undecaprenyl-diphospho-N-acetylmuramoyl-(N-acetylglucosamine)-L-alanyl-D-isoglutaminyl-L-lysyl-D-alanyl-D-alanine  (cytosol)
   Genes: (peg.1015) or (peg.1233)

104. Ribonucleotide reductase: ADP, EC 1.17.4.1
   ADP + trdrd → H2O + dADP + trdox  (cytosol)
   Genes: peg.621 and peg.622 and peg.623

105. guanylate kinase (GMP:dATP), EC 2.7.4.8
   dATP + GMP ⇌ GDP + dADP  (cytosol)
   Genes: peg.69

106. 2'-Deoxycytidine diphosphate:oxidized-thioredoxin 2'-oxidoreductase, EC 1.17.4.1
   CDP + trdrd → H2O + dCDP + trdox  (cytosol)
   Genes: peg.621 and peg.622 and peg.623

107. Ribonucleotide reductase: ATP, EC 1.17.4.2
   ATP + trdrd → H2O + dATP + trdox  (cytosol)
   Genes: peg.1666

108. 2'-Deoxyuridine 5'-diphosphate:oxidized-thioredoxin, EC 1.17.4.1
   UDP + trdrd → H2O + dUDP + trdox  (cytosol)
   Genes: peg.621 and peg.622 and peg.623

109. ATP:dTMP phosphotransferase, EC 2.7.4.4
   ATP + dUMP ⇌ ADP + dUDP  (cytosol)
   Genes: peg.1431

110. Ribonucleotide reductase: UTP, EC 1.17.4.2
   UTP + trdrd → H2O + dUTP + trdox  (cytosol)
   Genes: peg.1666

111. hydrogen peroxide reductase (thioredoxin), EC 1.11.1.-
   H2O2 + trdrd → 2 H2O + trdox  (cytosol)
   Genes: peg.1163

112. Ribonucleotide reductase: CTP, EC 1.17.4.2
   CTP + trdrd → H2O + dCTP + trdox  (cytosol)
   Genes: peg.1666

113. succinate dehyrdogenase
   FADH2 + Ubiquinone-8 → FAD + Ubiquinol-8  (cytosol)
   Genes: peg.881 and peg.882

114. 1-tetradecanoyl-sn-glycerol 3-phosphate O-acyltransferase (n-C12:0), EC 2.3.1.51
   Dodecanoyl-ACP + 1-dodecanoyl-sn-glycerol 3-phosphate → ACP + 1,2-didodecanoyl-sn-glycerol 3-phosphate  (cytosol)
   Genes: peg.1352

115. 2-methylbutanoyl-CoA:[acyl-carrier-protein] transferase, EC 2.3.1.0
   2-Methylbutyryl-CoA + ACP ⇌ CoA + 2-methylbutyryl-ACP  (cytosol)
   Genes: INITIAL GAP FILLING

116. 4-methyl-3-oxo-hexanoyl-ACP:malonyl-[acyl-carrier-protein] C-acyltransferase (decarboxylating), EC 2.3.1.0
   H+ + Malonyl-acyl-carrierprotein- + 2-methylbutyryl-ACP → CO2 + ACP + 4-methyl-3-oxo-hexanoyl-ACP  (cytosol)
   Genes: INITIAL GAP FILLING